One subsystem of Genome-scale model of Yarrowia lipolytica W29 (yhong075-sketch/iyali26_gem), a genome-scale metabolic model of Yarrowia lipolytica: 9 reactions and 10 genes.

1. thiamin phosphatase, EC 3.1.3.-, 3.1.3.2
   H2O + TMP -> phosphate + thiamine  (extracellular)
   Genes: YALI1_C09285g or (YALI1_A12688g and COBRAProtein92 and YALI1_E38701g and COBRAProtein94 and YALI1_F30289g and YALI1_F33143g)

2. hydroxyethylthiazole kinase, EC 2.7.1.50
   ATP + 5-(2-hydroxyethyl)-4-methylthiazole -> H+_p+1 + ADP + 4-methyl-5-(2-phosphonooxyethyl)thiazole  (cytoplasm)
   Genes: YALI1_C22186g

3. thiamine-phosphate diphosphorylase, EC 2.5.1.3
   H+_p+1 + 4-methyl-5-(2-phosphonooxyethyl)thiazole + 4-amino-2-methyl-5-diphosphomethylpyrimidine -> diphosphate + TMP  (cytoplasm)
   Genes: YALI1_C22186g

4. thiamin phosphatase, EC 3.1.3.-, 3.1.3.1, 3.1.3.2, 3.1.3.100
   H2O + TMP -> phosphate + thiamine  (cytoplasm)

5. thiamine diphosphokinase, EC 2.7.6.2
   ATP + thiamine -> H+_p+1 + AMP + TDP  (cytoplasm)
   Genes: YALI1_E25443g

6. thiamine-diphosphate kinase, EC 2.7.6.2
   ATP + TDP -> ADP + TTP  (cytoplasm)
   Genes: YALI1_E25443g

7. thiaminase, EC 3.5.99.2
   H2O + thiamine -> H+_p+1 + 5-(2-hydroxyethyl)-4-methylthiazole + 4-amino-5-hydroxymethyl-2-methylpyrimidine  (cytoplasm)

8. hydroxymethylpyrimidine kinase (ATP), EC 2.7.1.49
   ATP + 4-amino-5-hydroxymethyl-2-methylpyrimidine -> ADP + 4-amino-2-methyl-5-phosphomethylpyrimidine  (cytoplasm)
   Genes: YALI1_E05103g

9. phosphomethylpyrimidine kinase, EC 2.7.4.7
   ATP + 4-amino-2-methyl-5-phosphomethylpyrimidine -> ADP + 4-amino-2-methyl-5-diphosphomethylpyrimidine  (cytoplasm)
   Genes: YALI1_E05103g

Genes: YALI1_C22186g, YALI1_E05103g, YALI1_C09285g, YALI1_A12688g, COBRAProtein92, YALI1_E38701g, COBRAProtein94, YALI1_F30289g, YALI1_F33143g, YALI1_E25443g

Subsystem: Thiamine metabolism